temp_beforeGIMME (diCenzo-Lab/011_2023_Soybean_FBA): bja00260
Organism: an organism or community that the file does not name
8 reactions and 18 genes.
The model file names no subsystems; reactions are grouped by the subsystem or pathway that their identifiers have in BiGG, VMH, KEGG or MetaCyc, so a group may be only a fragment of its pathway.

1. Bacteroid_HSK
   Bacteroid_atp + Bacteroid_hom__L => Bacteroid_adp + Bacteroid_h + Bacteroid_phom  (cytosol)
   Genes: Bacteroid_blr1315

2. Bacteroid_GLYDHD
   Bacteroid_gly + Bacteroid_h + Bacteroid_lpro => Bacteroid_alpro + Bacteroid_co2  (cytosol)
   Genes: Bacteroid_blr5753

3. Bacteroid_THRS
   Bacteroid_h2o + Bacteroid_phom => Bacteroid_pi + Bacteroid_thr__L  (cytosol)
   Genes: Bacteroid_bll4777 or Bacteroid_bll7236 or Bacteroid_blr1181

4. Bacteroid_THRAr
   Bacteroid_thr__L => Bacteroid_acald + Bacteroid_gly  (cytosol)
   Genes: Bacteroid_bll4016 or Bacteroid_blr5707

5. Bacteroid_GLYTA
   Bacteroid_akg + Bacteroid_gly <=> Bacteroid_glu__L + Bacteroid_glx  (cytosol)
   Genes: Bacteroid_bll6037 or Bacteroid_bll6039 or Bacteroid_blr0373

6. Bacteroid_PDHc
   Bacteroid_dhlpro + Bacteroid_nad => Bacteroid_h + Bacteroid_lpro + Bacteroid_nadh  (cytosol)
   Genes: Bacteroid_bll0449 or Bacteroid_bll4778 or Bacteroid_blr3722 or Bacteroid_blr6334

7. Bacteroid_SERD_L
   Bacteroid_ser__L => Bacteroid_nh3 + Bacteroid_pyr  (cytosol)
   Genes: Bacteroid_bll1413 or Bacteroid_bll4731 or Bacteroid_bll5902 or Bacteroid_bll6502

8. Bacteroid_SPT
   Bacteroid_pyr + Bacteroid_ser__L <=> Bacteroid_ala__L + Bacteroid_hpyr  (cytosol)
   Genes: Bacteroid_bll6037 or Bacteroid_bll6039 or Bacteroid_blr0373